Pathway: Microbial metabolism in diverse environments - Actinosynnema mirum (part 2 of 2)
KEGG pathway ami01120
Organism: Actinosynnema mirum (Prokaryotes > Bacteria > Actinomycetota > Actinosynnema)
Derived from the reference map by orthology, which does not show that the pathway is active here.

Further reactions:
  (S)-3-Hydroxybutanoyl-CoA <=> Acetoacetyl-CoA. (S)-3-Hydroxybutanoyl-CoA + NADP+ <=> Acetoacetyl-CoA + NADPH + H+ (R01976, EC 1.1.1.157). Catalysed by 3-hydroxybutyryl-CoA dehydrogenase: Amir_0610, Amir_2073.
  Oxaloacetate <=> Phosphoenolpyruvate. GTP + Oxaloacetate <=> GDP + Phosphoenolpyruvate + CO2 (R00431, EC 4.1.1.32). Catalysed by phosphoenolpyruvate carboxykinase (GTP): Amir_6994.
  Oxaloacetate <=> Phosphoenolpyruvate. ITP + Oxaloacetate <=> IDP + Phosphoenolpyruvate + CO2 (R00726, EC 4.1.1.32). Catalysed by phosphoenolpyruvate carboxykinase (GTP): Amir_6994.
  Adipate semialdehyde <=> Adipate. Adipate semialdehyde + NADP+ + H2O <=> Adipate + NADPH + H+ (R05099, EC 1.2.1.4). Catalysed by NADP-dependent aldehyde dehydrogenase: Amir_1484, Amir_4721.
  L-Glutamate <=> L-Glutamine. 2 L-Glutamate + NADP+ <=> L-Glutamine + 2-Oxoglutarate + NADPH + H+ (R00114, EC 1.4.1.13). Catalysed by glutamate synthase (NADPH) large chain: Amir_5693; glutamate synthase (NADPH) small chain: Amir_5692.
  L-Glutamate <=> 2-Oxoglutarate. L-Glutamate + NAD+ + H2O <=> 2-Oxoglutarate + Ammonia + NADH + H+ (R00243, EC 1.4.1.2). Catalysed by glutamate dehydrogenase: Amir_1129.
  2-Oxoglutarate <=> Succinyl-CoA. 2-Oxoglutarate + CoA + NAD+ <=> Succinyl-CoA + CO2 + NADH + H+ (R08549, EC 1.2.1.105). Catalysed by dihydrolipoyl dehydrogenase: Amir_1351, Amir_6148; multifunctional 2-oxoglutarate metabolism enzyme: Amir_6253.
  4-Aminobutanoate <=> Succinate semialdehyde. 4-Aminobutanoate + 2-Oxoglutarate <=> Succinate semialdehyde + L-Glutamate (R01648, EC 2.6.1.19). Catalysed by 4-aminobutyrate aminotransferase: Amir_2104, Amir_3076.
  L-Glutamate <=> L-Glutamyl-tRNA(Glu). tRNA(Glu) + L-Glutamate + ATP <=> L-Glutamyl-tRNA(Glu) + Diphosphate + AMP (R05578, EC 6.1.1.17). Catalysed by glutamyl-tRNA synthetase: Amir_6009.
  L-Glutamyl-tRNA(Glu) <=> (S)-4-Amino-5-oxopentanoate. L-Glutamyl-tRNA(Glu) + NADPH + H+ <=> (S)-4-Amino-5-oxopentanoate + tRNA(Glu) + NADP+ (R04109, EC 1.2.1.70). Catalysed by glutamyl-tRNA reductase: Amir_6730.
  (S)-4-Amino-5-oxopentanoate <=> 5-Aminolevulinate. 5-Aminolevulinate <=> (S)-4-Amino-5-oxopentanoate (R02272, EC 5.4.3.8). Catalysed by glutamate-1-semialdehyde 2,1-aminomutase: Amir_3134, Amir_6719.
  5-Aminolevulinate <=> Porphobilinogen. 2 5-Aminolevulinate <=> Porphobilinogen + 2 H2O (R00036, EC 4.2.1.24). Catalysed by porphobilinogen synthase: Amir_6727.
  Porphobilinogen <=> Hydroxymethylbilane. 4 Porphobilinogen + H2O <=> Hydroxymethylbilane + 4 Ammonia (R00084, EC 2.5.1.61). Catalysed by hydroxymethylbilane synthase: Amir_6729.
  Hydroxymethylbilane <=> Uroporphyrinogen III. Hydroxymethylbilane <=> Uroporphyrinogen III + H2O (R03165, EC 4.2.1.75). Catalysed by uroporphyrinogen-III synthase: Amir_0840; uroporphyrinogen III methyltransferase / synthase: Amir_6728.
  Uroporphyrinogen III <=> Precorrin 2. 2 S-Adenosyl-L-methionine + Uroporphyrinogen III <=> 2 S-Adenosyl-L-homocysteine + Precorrin 2 (R03194, EC 2.1.1.107). Catalysed by uroporphyrin-III C-methyltransferase / precorrin-2 dehydrogenase / sirohydrochlorin ferrochelatase: Amir_5854; uroporphyrinogen III methyltransferase / synthase: Amir_6728.
  Precorrin 2 <=> Sirohydrochlorin. Precorrin 2 + NAD+ <=> Sirohydrochlorin + NADH + H+ (R03947, EC 1.3.1.76). Catalysed by uroporphyrin-III C-methyltransferase / precorrin-2 dehydrogenase / sirohydrochlorin ferrochelatase: Amir_5854.
  Isocitrate <=> Glyoxylate. Isocitrate <=> Succinate + Glyoxylate (R00479, EC 4.1.3.1). Catalysed by isocitrate/methylisocitrate lyase: Amir_2006.
  3-Phospho-D-glycerate <=> 3-Phosphonooxypyruvate. 3-Phospho-D-glycerate + NAD+ <=> 3-Phosphonooxypyruvate + NADH + H+ (R01513, EC 1.1.1.95). Catalysed by D-3-phosphoglycerate dehydrogenase / 2-oxoglutarate reductase: Amir_4166, Amir_6017.
  D-Fructose 6-phosphate <=> D-Erythrose 4-phosphate. D-Fructose 6-phosphate + Orthophosphate <=> Acetyl phosphate + D-Erythrose 4-phosphate + H2O (R00761, EC 4.1.2.22). Catalysed by xylulose-5-phosphate/fructose-6-phosphate phosphoketolase: Amir_1918, Amir_3368.
  D-Fructose 6-phosphate <=> D-Fructose 1,6-bisphosphate. Diphosphate + D-Fructose 6-phosphate <=> Orthophosphate + D-Fructose 1,6-bisphosphate (R00764, EC 2.7.1.90). Catalysed by ATP-dependent phosphofructokinase / diphosphate-dependent phosphofructokinase: Amir_1394.
  D-Ribose 5-phosphate <=> 5-Phospho-alpha-D-ribose 1-diphosphate. ATP + D-Ribose 5-phosphate <=> AMP + 5-Phospho-alpha-D-ribose 1-diphosphate (R01049, EC 2.7.6.1). Catalysed by ribose-phosphate pyrophosphokinase: Amir_0656, Amir_1883.
  Hydrogen sulfide + O-Acetyl-L-serine <=> Acetate + L-Cysteine. O-Acetyl-L-serine + Hydrogen sulfide <=> L-Cysteine + Acetate (R00897, EC 2.5.1.47). Catalysed by cysteine synthase: Amir_3847, Amir_6696.
  L-Serine <=> 5,10-Methylenetetrahydromethanopterin. L-Serine + 5,6,7,8-Tetrahydromethanopterin <=> 5,10-Methylenetetrahydromethanopterin + Glycine + H2O (R09099, EC 2.1.2.1). Catalysed by glycine hydroxymethyltransferase: Amir_5659.
  2-Phospho-D-glycerate <=> 3-Phospho-D-glycerate (R01518, EC 5.4.2.11). Catalysed by 2,3-bisphosphoglycerate-dependent phosphoglycerate mutase: Amir_6753.
  alpha-D-Glucose 6-phosphate <=> beta-D-Fructose 6-phosphate (R02740, EC 5.3.1.9). Catalysed by glucose-6-phosphate isomerase: Amir_5188.
  Homogentisate <=> 4-Maleylacetoacetate. Homogentisate + Oxygen <=> 4-Maleylacetoacetate (R02519, EC 1.13.11.5). Catalysed by homogentisate 1,2-dioxygenase: Amir_0088.
  3,4-Dihydroxybenzoate <=> 3-Carboxy-cis,cis-muconate. 3,4-Dihydroxybenzoate + Oxygen <=> 3-Carboxy-cis,cis-muconate (R01631, EC 1.13.11.3). Catalysed by protocatechuate 3,4-dioxygenase, alpha subunit: Amir_5084; protocatechuate 3,4-dioxygenase, beta subunit: Amir_5085.
  4-Hydroxybenzoate <=> 3,4-Dihydroxybenzoate. 4-Hydroxybenzoate + Oxygen + NADPH + H+ <=> 3,4-Dihydroxybenzoate + NADP+ + H2O (R01298, EC 1.14.13.2). Catalysed by p-hydroxybenzoate 3-monooxygenase: Amir_5420.
  3-Hydroxybenzaldehyde <=> 3-Hydroxybenzoate. 3-Hydroxybenzaldehyde + NAD+ + H2O <=> 3-Hydroxybenzoate + NADH + H+ (R07667, EC 1.2.1.28). Catalysed by benzaldehyde dehydrogenase (NAD): Amir_2506.
  4-Hydroxybenzaldehyde <=> 4-Hydroxybenzoate. 4-Hydroxybenzaldehyde + NAD+ + H2O <=> 4-Hydroxybenzoate + NADH + H+ (R01293, EC 1.2.1.28). Catalysed by benzaldehyde dehydrogenase (NAD): Amir_2506.
  D-Gluconic acid <=> 6-Phospho-D-gluconate. ATP + D-Gluconic acid <=> ADP + 6-Phospho-D-gluconate (R01737, EC 2.7.1.12). Catalysed by gluconokinase: Amir_0219.
  L-Aspartate 4-semialdehyde <=> (2S,4S)-4-Hydroxy-2,3,4,5-tetrahydrodipicolinate. L-Aspartate 4-semialdehyde + Pyruvate <=> (2S,4S)-4-Hydroxy-2,3,4,5-tetrahydrodipicolinate + H2O (R10147, EC 4.3.3.7). Catalysed by 4-hydroxy-tetrahydrodipicolinate synthase: Amir_5807.
  3-Hydroxypimeloyl-CoA <=> 3-Oxopimeloyl-CoA. 3-Hydroxypimeloyl-CoA + NAD+ <=> 3-Oxopimeloyl-CoA + NADH + H+ (R05305, EC 1.1.1.35). Catalysed by 3-hydroxyacyl-CoA dehydrogenase / enoyl-CoA hydratase / 3-hydroxybutyryl-CoA epimerase: Amir_4372, Amir_5669.
  3-Oxopimeloyl-CoA <=> Glutaryl-CoA. 3-Oxopimeloyl-CoA + CoA <=> Glutaryl-CoA + Acetyl-CoA (R05586, EC 2.3.1.16). Catalysed by acetyl-CoA acyltransferase: Amir_1544.
  Urate <=> 5-Hydroxyisourate. Urate + Oxygen + H2O <=> 5-Hydroxyisourate + Hydrogen peroxide (R02106, EC 1.7.3.3). Catalysed by urate oxidase: Amir_5939.
  5-Hydroxyisourate <=> 5-Hydroxy-2-oxo-4-ureido-2,5-dihydro-1H-imidazole-5-carboxylate. 5-Hydroxyisourate + H2O <=> 5-Hydroxy-2-oxo-4-ureido-2,5-dihydro-1H-imidazole-5-carboxylate (R06601, EC 3.5.2.17). Catalysed by 5-hydroxyisourate hydrolase: Amir_2062.
  5-Hydroxy-2-oxo-4-ureido-2,5-dihydro-1H-imidazole-5-carboxylate <=> (S)-Allantoin. 5-Hydroxy-2-oxo-4-ureido-2,5-dihydro-1H-imidazole-5-carboxylate <=> (S)-Allantoin + CO2 (R06604, EC 4.1.1.97). Catalysed by 2-oxo-4-hydroxy-4-carboxy-5-ureidoimidazoline decarboxylase: Amir_5938.
  (S)-Allantoin <=> Allantoate. (S)-Allantoin + H2O <=> Allantoate (R02425, EC 3.5.2.5). Catalysed by allantoinase: Amir_5937.
  Allantoate <=> (S)-Ureidoglycolate + Urea. Allantoate + H2O <=> (S)-Ureidoglycolate + Urea (R02422, EC 3.5.3.4). Catalysed by allantoicase: Amir_5936.
  Urea <=> HCO3- + Ammonia. Urea + 2 H2O <=> HCO3- + 2 Ammonia (R13420, EC 3.5.1.5). Catalysed by urease subunit alpha: Amir_0506; urease subunit beta: Amir_0507; urease subunit gamma: Amir_0508.
  Ammonia <=> L-Glutamine. ATP + L-Glutamate + Ammonia <=> ADP + Orthophosphate + L-Glutamine (R00253, EC 6.3.1.2). Catalysed by glutamine synthetase: Amir_5786.
  1,3,7-Trimethyluric acid <=> 3,6,8-Trimethylallantoin. 1,3,7-Trimethyluric acid + Oxygen + 2 H2O <=> 3,6,8-Trimethylallantoin + CO2 + Hydrogen peroxide (R07981, EC 1.7.3.3). Catalysed by urate oxidase: Amir_5939.
  Acrylic acid <=> Propenoyl-CoA. Acetyl-CoA + Acrylic acid <=> Acetate + Propenoyl-CoA (R05509, EC 2.8.3.12). Catalysed by glutaconate CoA-transferase, subunit A: Amir_5087; glutaconate CoA-transferase, subunit B: Amir_5086.
  Acrylic acid <=> Acrylamide. Acrylic acid + Ammonia <=> Acrylamide + H2O (R05551, EC 3.5.1.4). Catalysed by amidase: Amir_3429.
  3'-Phosphoadenylyl sulfate <=> Adenylyl sulfate. 3'-Phosphoadenylyl sulfate + H2O <=> Adenylyl sulfate + Orthophosphate (R00508, EC 3.1.3.7). Catalysed by bifunctional oligoribonuclease and PAP phosphatase NrnA: Amir_5831.
  O-Succinyl-L-homoserine + Hydrogen sulfide <=> L-Homocysteine + Succinate (R01288, EC 2.5.1.48). Catalysed by cystathionine gamma-synthase: Amir_0702.
  Methanethiol <=> Dimethyl sulfide. S-Adenosyl-L-methionine + Methanethiol <=> S-Adenosyl-L-homocysteine + Dimethyl sulfide (R11546, EC 2.1.1.334). Catalysed by methanethiol S-methyltransferase: Amir_4657.
  Thiosulfate <=> Sulfite. Thiosulfate + Cyanide ion <=> Sulfite + Thiocyanate (R01931, EC 2.8.1.1). Catalysed by thiosulfate/3-mercaptopyruvate sulfurtransferase: Amir_1466, Amir_4306, Amir_6828.
  D-Glucose 1-phosphate <=> UDP-glucose. UTP + D-Glucose 1-phosphate <=> Diphosphate + UDP-glucose (R00289, EC 2.7.7.9). Catalysed by UTP--glucose-1-phosphate uridylyltransferase: Amir_0628.
  O-Phospho-L-serine <=> L-Serine. O-Phospho-L-serine + H2O <=> L-Serine + Orthophosphate (R00582, EC 3.1.3.3). Catalysed by phosphoserine phosphatase: Amir_0990.
  Ethanol <=> Acetaldehyde. Ethanol + NADP+ <=> Acetaldehyde + NADPH + H+ (R00746, EC 1.1.1.2). Catalysed by alcohol/geraniol dehydrogenase (NADP+): Amir_3359; alcohol dehydrogenase (NADP+): Amir_3964, Amir_5027.
  Ethanol <=> Acetaldehyde. Ethanol + NAD+ <=> Acetaldehyde + NADH + H+ (R00754, EC 1.1.1.1). Catalysed by alcohol dehydrogenase, propanol-preferring: Amir_1905, Amir_3142.
  D-Fructose 1-phosphate <=> Glycerone phosphate. D-Fructose 1-phosphate <=> Glycerone phosphate + D-Glyceraldehyde (R02568, EC 4.1.2.13). Catalysed by fructose-bisphosphate aldolase, class II: Amir_6917.
  alpha-D-Glucose <=> beta-D-Glucose (R01602, EC 5.1.3.3). Catalysed by aldose 1-epimerase: Amir_0523.
  beta-D-Glucose <=> beta-D-Glucose 6-phosphate. ATP + beta-D-Glucose <=> ADP + beta-D-Glucose 6-phosphate (R01600, EC 2.7.1.2). Catalysed by glucokinase: Amir_1389, Amir_6923, Amir_7000.
  beta-D-Glucose <=> beta-D-Glucose 6-phosphate. Polyphosphate + beta-D-Glucose <=> Polyphosphate + beta-D-Glucose 6-phosphate (R02187, EC 2.7.1.63). Catalysed by polyphosphate glucokinase: Amir_1510.
  alpha-D-Glucose <=> alpha-D-Glucose 6-phosphate. ATP + alpha-D-Glucose <=> ADP + alpha-D-Glucose 6-phosphate (R01786, EC 2.7.1.2). Catalysed by glucokinase: Amir_1389, Amir_6923, Amir_7000.
  alpha-D-Glucose <=> alpha-D-Glucose 6-phosphate. Polyphosphate + alpha-D-Glucose <=> Polyphosphate + alpha-D-Glucose 6-phosphate (R02189, EC 2.7.1.63). Catalysed by polyphosphate glucokinase: Amir_1510.
  Butanoyl-CoA <=> Crotonoyl-CoA. Butanoyl-CoA + NADP+ <=> Crotonoyl-CoA + NADPH + H+ (R09738, EC 1.3.1.86). Catalysed by crotonyl-CoA reductase: Amir_3664.
  myo-Inositol <=> 2,4,6/3,5-Pentahydroxycyclohexanone. myo-Inositol + NAD+ <=> 2,4,6/3,5-Pentahydroxycyclohexanone + NADH + H+ (R01183, EC 1.1.1.18). Catalysed by myo-inositol 2-dehydrogenase / D-chiro-inositol 1-dehydrogenase: Amir_6853.
  2,4,6/3,5-Pentahydroxycyclohexanone <=> 3D-3,5/4-Trihydroxycyclohexane-1,2-dione. 2,4,6/3,5-Pentahydroxycyclohexanone <=> 3D-3,5/4-Trihydroxycyclohexane-1,2-dione + H2O (R02782, EC 4.2.1.44). Catalysed by inosose dehydratase: Amir_6852.
  3D-3,5/4-Trihydroxycyclohexane-1,2-dione <=> 5-Deoxy-D-glucuronate. 3D-3,5/4-Trihydroxycyclohexane-1,2-dione + H2O <=> 5-Deoxy-D-glucuronate (R08603, EC 3.7.1.22). Catalysed by 3D-(3,5/4)-trihydroxycyclohexane-1,2-dione acylhydrolase (decyclizing): Amir_6846.
  5-Deoxy-D-glucuronate <=> 2-Deoxy-5-keto-D-gluconic acid (R08503, EC 5.3.1.30). Catalysed by 5-deoxy-glucuronate isomerase: Amir_6847.
  2-Deoxy-5-keto-D-gluconic acid <=> 2-Deoxy-5-keto-D-gluconic acid 6-phosphate. 2-Deoxy-5-keto-D-gluconic acid + ATP <=> 2-Deoxy-5-keto-D-gluconic acid 6-phosphate + ADP (R05661, EC 2.7.1.92). Catalysed by 5-dehydro-2-deoxygluconokinase: Amir_6848.
  Benzoyl phosphate <=> Benzoate. Benzoyl phosphate + H2O <=> Benzoate + Orthophosphate (R01421, EC 3.6.1.7). Catalysed by acylphosphatase: Amir_5955.
  Cholesterol <=> Cholest-4-en-3-one. Cholesterol + Oxygen <=> Cholest-4-en-3-one + Hydrogen peroxide (R01459, EC 1.1.3.6). Catalysed by cholesterol oxidase: Amir_2425.
  Pyridoxine <=> Pyridoxal. Pyridoxine + NADP+ <=> Pyridoxal + NADPH + H+ (R01708, EC 1.1.1.65). Catalysed by pyridoxine 4-dehydrogenase: Amir_5317, Amir_6751.
  Pyridoxamine <=> Pyridoxal. Pyridoxamine + H2O + Oxygen <=> Pyridoxal + Ammonia + Hydrogen peroxide (R01710, EC 1.4.3.5). Catalysed by pyridoxamine 5'-phosphate oxidase: Amir_0501.
  Pyridoxine <=> Pyridoxal. Pyridoxine + Oxygen <=> Pyridoxal + Hydrogen peroxide (R01711, EC 1.4.3.5). Catalysed by pyridoxamine 5'-phosphate oxidase: Amir_0501.
  L-Homoserine <=> O-Phospho-L-homoserine. ATP + L-Homoserine <=> ADP + O-Phospho-L-homoserine (R01771, EC 2.7.1.39). Catalysed by homoserine kinase: Amir_6154.
  O-Phospho-L-homoserine <=> L-Threonine. O-Phospho-L-homoserine + H2O <=> L-Threonine + Orthophosphate (R01466, EC 4.2.3.1). Catalysed by threonine synthase: Amir_1205, Amir_6155.
  L-Threonine <=> Glycine. L-Threonine <=> Glycine + Acetaldehyde (R00751, EC 4.1.2.48). Catalysed by threonine aldolase: Amir_4499, Amir_6894.
  L-Homoserine <=> L-Aspartate 4-semialdehyde. L-Homoserine + NAD+ <=> L-Aspartate 4-semialdehyde + NADH + H+ (R01773, EC 1.1.1.3). Catalysed by homoserine dehydrogenase: Amir_6156.
  L-Homoserine <=> L-Aspartate 4-semialdehyde. L-Homoserine + NADP+ <=> L-Aspartate 4-semialdehyde + NADPH + H+ (R01775, EC 1.1.1.3). Catalysed by homoserine dehydrogenase: Amir_6156.
  L-Homoserine <=> O-Succinyl-L-homoserine. Succinyl-CoA + L-Homoserine <=> CoA + O-Succinyl-L-homoserine (R01777, EC 2.3.1.46). Catalysed by homoserine O-acetyltransferase/O-succinyltransferase: Amir_6239.
  Pectin <=> Pectate. Pectin + n H2O <=> n Methanol + Pectate (R02362, EC 3.1.1.11). Catalysed by pectinesterase: Amir_1843.
  L-Rhamnose <=> L-Rhamnulose (R02437, EC 5.3.1.14). Catalysed by L-rhamnose isomerase / sugar isomerase: Amir_3045.
  L-Rhamnulose <=> L-Rhamnulose 1-phosphate. ATP + L-Rhamnulose <=> ADP + L-Rhamnulose 1-phosphate (R03014, EC 2.7.1.5). Catalysed by rhamnulokinase: Amir_3047.
  D-Mannonate <=> D-Fructuronate. D-Mannonate + NAD+ <=> D-Fructuronate + NADH + H+ (R02454, EC 1.1.1.57). Catalysed by fructuronate reductase: Amir_5059.
  N-Succinyl-LL-2,6-diaminoheptanedioate <=> LL-2,6-Diaminoheptanedioate. N-Succinyl-LL-2,6-diaminoheptanedioate + H2O <=> Succinate + LL-2,6-Diaminoheptanedioate (R02734, EC 3.5.1.18). Catalysed by succinyl-diaminopimelate desuccinylase: Amir_0773, Amir_2473.
  LL-2,6-Diaminoheptanedioate <=> meso-2,6-Diaminoheptanedioate (R02735, EC 5.1.1.7). Catalysed by diaminopimelate epimerase: Amir_1439.
  meso-2,6-Diaminoheptanedioate <=> L-Lysine. meso-2,6-Diaminoheptanedioate <=> L-Lysine + CO2 (R00451, EC 4.1.1.20). Catalysed by diaminopimelate decarboxylase: Amir_3234, Amir_6157.
  D-Fructose <=> D-Fructose 1-phosphate. Protein N(pi)-phospho-L-histidine + D-Fructose <=> Protein histidine + D-Fructose 1-phosphate (R03232, EC 2.7.1.202). Catalysed by fructose PTS system EIIA component: Amir_1061; fructose PTS system EIIBC or EIIC component: Amir_1062.
  2-Carboxy-2,5-dihydro-5-oxofuran-2-acetate <=> 2-Oxo-2,3-dihydrofuran-5-acetate. 2-Carboxy-2,5-dihydro-5-oxofuran-2-acetate <=> 2-Oxo-2,3-dihydrofuran-5-acetate + CO2 (R03470, EC 4.1.1.44). Catalysed by 4-carboxymuconolactone decarboxylase: Amir_5081.
  D-Allose 6-phosphate <=> D-Allulose 6-phosphate (R09030, EC 5.3.1.6). Catalysed by ribose 5-phosphate isomerase B: Amir_1145, Amir_2648.
  Geraniol <=> Geranial. Geraniol + NADP+ <=> Geranial + NADPH + H+ (R03581, EC 1.1.1.183). Catalysed by alcohol/geraniol dehydrogenase (NADP+): Amir_3359.
  3-Hydroxy-3-(4-methylpent-3-en-1-yl)glutaryl-CoA <=> 7-Methyl-3-oxo-6-octenoyl-CoA. 3-Hydroxy-3-(4-methylpent-3-en-1-yl)glutaryl-CoA <=> 7-Methyl-3-oxo-6-octenoyl-CoA + Acetate (R08090, EC 4.1.3.4). Catalysed by hydroxymethylglutaryl-CoA lyase: Amir_6387.
  7-Methyl-3-oxo-6-octenoyl-CoA <=> 5-Methylhex-4-enoyl-CoA + Acetyl-CoA. 7-Methyl-3-oxo-6-octenoyl-CoA + CoA <=> 5-Methylhex-4-enoyl-CoA + Acetyl-CoA (R08091, EC 2.3.1.16). Catalysed by acetyl-CoA acyltransferase: Amir_1544.
  (2E)-5-Methylhexa-2,4-dienoyl-CoA <=> 3-Hydroxy-5-methylhex-4-enoyl-CoA. (2E)-5-Methylhexa-2,4-dienoyl-CoA + H2O <=> 3-Hydroxy-5-methylhex-4-enoyl-CoA (R08093, EC 4.2.1.17). Catalysed by enoyl-CoA hydratase: Amir_6065, Amir_6663; 3-hydroxyacyl-CoA dehydrogenase / enoyl-CoA hydratase / 3-hydroxybutyryl-CoA epimerase: Amir_4372, Amir_5669.
  3-Hydroxy-5-methylhex-4-enoyl-CoA <=> 5-Methyl-3-oxo-4-hexenoyl-CoA. 3-Hydroxy-5-methylhex-4-enoyl-CoA + NAD+ <=> 5-Methyl-3-oxo-4-hexenoyl-CoA + NADH + H+ (R08094, EC 1.1.1.35). Catalysed by 3-hydroxyacyl-CoA dehydrogenase / enoyl-CoA hydratase / 3-hydroxybutyryl-CoA epimerase: Amir_4372, Amir_5669.
  5-Methyl-3-oxo-4-hexenoyl-CoA <=> 3-Methylcrotonyl-CoA. 5-Methyl-3-oxo-4-hexenoyl-CoA + CoA <=> 3-Methylcrotonyl-CoA + Acetyl-CoA (R08095, EC 2.3.1.16). Catalysed by acetyl-CoA acyltransferase: Amir_1544.
  O-Phospho-L-serine <=> 3-Phosphonooxypyruvate. O-Phospho-L-serine + 2-Oxoglutarate <=> 3-Phosphonooxypyruvate + L-Glutamate (R04173, EC 2.6.1.52). Catalysed by phosphoserine aminotransferase: Amir_0514.
  2,3,4,5-Tetrahydrodipicolinate <=> (2S,4S)-4-Hydroxy-2,3,4,5-tetrahydrodipicolinate. 2,3,4,5-Tetrahydrodipicolinate + NAD+ + H2O <=> (2S,4S)-4-Hydroxy-2,3,4,5-tetrahydrodipicolinate + NADH + H+ (R04198, EC 1.17.1.8). Catalysed by 4-hydroxy-tetrahydrodipicolinate reductase: Amir_5821.
  2,3,4,5-Tetrahydrodipicolinate <=> (2S,4S)-4-Hydroxy-2,3,4,5-tetrahydrodipicolinate. 2,3,4,5-Tetrahydrodipicolinate + NADP+ + H2O <=> (2S,4S)-4-Hydroxy-2,3,4,5-tetrahydrodipicolinate + NADPH + H+ (R04199, EC 1.17.1.8). Catalysed by 4-hydroxy-tetrahydrodipicolinate reductase: Amir_5821.
  Protoanemonin <=> cis-Acetylacrylate. Protoanemonin + H2O <=> cis-Acetylacrylate (R05510, EC 3.1.1.45). Catalysed by carboxymethylenebutenolidase: Amir_0147.
  2,3,4,5-Tetrahydrodipicolinate <=> N-Succinyl-2-L-amino-6-oxoheptanedioate. Succinyl-CoA + 2,3,4,5-Tetrahydrodipicolinate + H2O <=> CoA + N-Succinyl-2-L-amino-6-oxoheptanedioate (R04365, EC 2.3.1.117). Catalysed by 2,3,4,5-tetrahydropyridine-2,6-dicarboxylate N-succinyltransferase: Amir_0772.
  N-Succinyl-LL-2,6-diaminoheptanedioate <=> N-Succinyl-2-L-amino-6-oxoheptanedioate. N-Succinyl-LL-2,6-diaminoheptanedioate + 2-Oxoglutarate <=> N-Succinyl-2-L-amino-6-oxoheptanedioate + L-Glutamate (R04475, EC 2.6.1.17). Catalysed by acetylornithine/N-succinyldiaminopimelate aminotransferase: Amir_5453; N-succinyldiaminopimelate aminotransferase: Amir_6777.
  cis-4-Carboxymethylenebut-2-en-4-olide <=> 2-Maleylacetate. cis-4-Carboxymethylenebut-2-en-4-olide + H2O <=> 2-Maleylacetate (R03893, EC 3.1.1.45). Catalysed by carboxymethylenebutenolidase: Amir_0147.
  Chloroacetic acid <=> Glycolate. Chloroacetic acid + H2O <=> Glycolate + Hydrochloric acid (R05287, EC 3.8.1.3). Catalysed by haloacetate dehalogenase: Amir_6167.
  trans-3-Chloro-2-propene-1-ol <=> trans-3-Chloroallyl aldehyde. trans-3-Chloro-2-propene-1-ol + NAD+ <=> trans-3-Chloroallyl aldehyde + NADH + H+ (R05233, EC 1.1.1.1). Catalysed by alcohol dehydrogenase, propanol-preferring: Amir_1905, Amir_3142.
  cis-3-Chloro-2-propene-1-ol <=> cis-3-Chloroallyl aldehyde. cis-3-Chloro-2-propene-1-ol + NAD+ <=> cis-3-Chloroallyl aldehyde + NADH + H+ (R05234, EC 1.1.1.1). Catalysed by alcohol dehydrogenase, propanol-preferring: Amir_1905, Amir_3142.
  Phenylacetaldehyde <=> Phenylacetic acid. Phenylacetaldehyde + NAD+ + H2O <=> Phenylacetic acid + NADH + H+ (R02536, EC 1.2.1.39). Catalysed by phenylacetaldehyde dehydrogenase: Amir_2785.
  Benzoylacetyl-CoA <=> Benzoyl-CoA. Benzoylacetyl-CoA + CoA <=> Benzoyl-CoA + Acetyl-CoA (R05506, EC 2.3.1.16). Catalysed by acetyl-CoA acyltransferase: Amir_1544.
  Phenylpropanoate <=> cis-3-(Carboxy-ethyl)-3,5-cyclo-hexadiene-1,2-diol. Phenylpropanoate + Oxygen + NADH + H+ <=> cis-3-(Carboxy-ethyl)-3,5-cyclo-hexadiene-1,2-diol + NAD+ (R06782, EC 1.14.12.19). Catalysed by 3-phenylpropionate/trans-cinnamate dioxygenase ferredoxin component: Amir_5152.
  cis-2-Chloro-4-carboxymethylenebut-2-en-1,4-olide <=> 2-Chloromaleylacetate. cis-2-Chloro-4-carboxymethylenebut-2-en-1,4-olide + H2O <=> 2-Chloromaleylacetate (R05511, EC 3.1.1.45). Catalysed by carboxymethylenebutenolidase: Amir_0147.
  trans-4-Carboxymethylenebut-2-en-4-olide <=> 2-Maleylacetate. trans-4-Carboxymethylenebut-2-en-4-olide + H2O <=> 2-Maleylacetate (R06838, EC 3.1.1.45). Catalysed by carboxymethylenebutenolidase: Amir_0147.
  D-Mannonate <=> 2-Dehydro-3-deoxy-D-gluconate. D-Mannonate <=> 2-Dehydro-3-deoxy-D-gluconate + H2O (R05606, EC 4.2.1.8). Catalysed by mannonate dehydratase: Amir_5060.
  N-Cyclohexylformamide <=> Cyclohexyl isocyanide. N-Cyclohexylformamide <=> Cyclohexyl isocyanide + H2O (R05771, EC 4.2.1.103). Catalysed by cyclohexyl-isocyanide hydratase: Amir_3148, Amir_4315.
  2,5-Dichloro-carboxymethylenebut-2-en-4-olide <=> 2,5-Dichloro-4-oxohex-2-enedioate. 2,5-Dichloro-carboxymethylenebut-2-en-4-olide + H2O <=> 2,5-Dichloro-4-oxohex-2-enedioate (R06835, EC 3.1.1.45). Catalysed by carboxymethylenebutenolidase: Amir_0147.
  1-Hydroxymethylnaphthalene <=> 1-Naphthaldehyde. 1-Hydroxymethylnaphthalene + NAD+ <=> 1-Naphthaldehyde + NADH + H+ (R06917, EC 1.1.1.1). Catalysed by alcohol dehydrogenase, propanol-preferring: Amir_1905, Amir_3142.
  (2-Naphthyl)methanol <=> 2-Naphthaldehyde. (2-Naphthyl)methanol + NAD+ <=> 2-Naphthaldehyde + NADH + H+ (R06927, EC 1.1.1.1). Catalysed by alcohol dehydrogenase, propanol-preferring: Amir_1905, Amir_3142.
  2-Phenylacetamide <=> Phenylacetic acid. 2-Phenylacetamide + H2O <=> Phenylacetic acid + Ammonia (R02540, EC 3.5.1.4). Catalysed by amidase: Amir_3429.
  Thiobenzamide <=> Thiobenzamide S-oxide. Thiobenzamide + Oxygen + NADPH + H+ <=> Thiobenzamide S-oxide + NADP+ + H2O (R07836, EC 1.14.13.-). Catalysed by monooxygenase: Amir_2638.
  Thiobenzamide S-oxide <=> Thiobenzamide S,S-dioxide. Thiobenzamide S-oxide + NADPH + H+ + Oxygen <=> Thiobenzamide S,S-dioxide + NADP+ + H2O (R07837, EC 1.14.13.-). Catalysed by monooxygenase: Amir_2638.
  Benzamide <=> Benzoate. Benzamide + H2O <=> Benzoate + Ammonia (R05590, EC 3.5.1.4). Catalysed by amidase: Amir_3429.
  Trinitrotoluene <=> 4-Hydroxylamino-2,6-dinitrotoluene. Trinitrotoluene + 2 NADPH + 2 H+ <=> 4-Hydroxylamino-2,6-dinitrotoluene + 2 NADP+ + H2O (R08014, EC 1.-.-.-). Catalysed by N-ethylmaleimide reductase: Amir_4896.
  Trinitrotoluene <=> 4-Hydroxylamino-2,6-dinitrotoluene. Trinitrotoluene + 2 NADH + 2 H+ <=> 4-Hydroxylamino-2,6-dinitrotoluene + 2 NAD+ + H2O (R08017, EC 1.-.-.-). Catalysed by N-ethylmaleimide reductase: Amir_4896.
  Trinitrotoluene <=> 2-Hydroxylamino-4,6-dinitrotoluene. Trinitrotoluene + 2 NADH + 2 H+ <=> 2-Hydroxylamino-4,6-dinitrotoluene + 2 NAD+ + H2O (R08042, EC 1.-.-.-). Catalysed by N-ethylmaleimide reductase: Amir_4896.
  Nerol <=> cis-Citral. Nerol + NADP+ <=> cis-Citral + NADPH + H+ (R08083, EC 1.1.1.183). Catalysed by alcohol/geraniol dehydrogenase (NADP+): Amir_3359.
  5-Fluoromuconolactone <=> 2-Maleylacetate. 5-Fluoromuconolactone + H2O <=> 2-Maleylacetate + Hydrofluoric acid (R08120, EC 3.1.1.45). Catalysed by carboxymethylenebutenolidase: Amir_0147.
  4-Fluoromuconolactone <=> 2-Maleylacetate. 4-Fluoromuconolactone + H2O <=> 2-Maleylacetate + Hydrofluoric acid (R08121, EC 3.1.1.45). Catalysed by carboxymethylenebutenolidase: Amir_0147.
  L-Fucose <=> L-Fucono-1,5-lactone. L-Fucose + NAD+ <=> L-Fucono-1,5-lactone + NADH + H+ (R08926, EC 1.1.1.122). Catalysed by D-threo-aldose 1-dehydrogenase: Amir_0396.
  L-Fucono-1,5-lactone <=> L-Fuconate. L-Fucono-1,5-lactone + H2O <=> L-Fuconate (R10689, EC 3.1.1.120). Catalysed by L-fucono-1,5-lactonase: Amir_0397.
  L-Fuconate <=> 2-Dehydro-3-deoxy-L-fuconate. L-Fuconate <=> 2-Dehydro-3-deoxy-L-fuconate + H2O (R03688, EC 4.2.1.68). Catalysed by L-fuconate dehydratase: Amir_0394.
  2,3,5-Trichlorodienelactone <=> 2,3,5-Trichloromaleylacetate. 2,3,5-Trichlorodienelactone + H2O <=> 2,3,5-Trichloromaleylacetate (R09136, EC 3.1.1.45). Catalysed by carboxymethylenebutenolidase: Amir_0147.
  3-Chloro-2-methyldienelactone <=> 3-Chloro-2-methylmaleylacetate. 3-Chloro-2-methyldienelactone + H2O <=> 3-Chloro-2-methylmaleylacetate (R09220, EC 3.1.1.45). Catalysed by carboxymethylenebutenolidase: Amir_0147.
  2-Chloro-5-methyl-cis-dienelactone <=> 2-Chloro-5-methylmaleylacetate. 2-Chloro-5-methyl-cis-dienelactone + H2O <=> 2-Chloro-5-methylmaleylacetate (R09222, EC 3.1.1.45). Catalysed by carboxymethylenebutenolidase: Amir_0147.
  1D-chiro-Inositol <=> 1-Keto-D-chiro-inositol. 1D-chiro-Inositol + NAD+ <=> 1-Keto-D-chiro-inositol + NADH + H+ (R09951, EC 1.1.1.369). Catalysed by myo-inositol 2-dehydrogenase / D-chiro-inositol 1-dehydrogenase: Amir_6853.
  Methanesulfonic acid <=> Sulfite. Methanesulfonic acid + Reduced FMN + Oxygen <=> FMN + Sulfite + H2O + Formaldehyde (R10206, EC 1.14.14.34, 1.14.14.5). Catalysed by FMN reductase: Amir_0225, Amir_0882, Amir_2285; alkanesulfonate monooxygenase: Amir_4312, Amir_6907.
  Resorcinol <=> Benzene-1,2,4-triol. Resorcinol + FADH2 + Oxygen <=> Benzene-1,2,4-triol + FAD + H2O (R11348, EC 1.14.14.27). Catalysed by resorcinol 4-hydroxylase (FADH2): Amir_4707.
  3,24-Dioxocholest-4-en-26-oyl-CoA <=> 3-Oxochol-4-en-24-oyl-CoA. 3,24-Dioxocholest-4-en-26-oyl-CoA + CoA <=> 3-Oxochol-4-en-24-oyl-CoA + Propanoyl-CoA (R13467, EC 2.3.1.16). Catalysed by acetyl-CoA acyltransferase: Amir_1544.
  3,22-Dioxochol-4-en-24-oyl-CoA <=> 3-Oxopregnene-20-carboxyl-CoA. 3,22-Dioxochol-4-en-24-oyl-CoA + CoA <=> 3-Oxopregnene-20-carboxyl-CoA + Acetyl-CoA (R13471, EC 2.3.1.16). Catalysed by acetyl-CoA acyltransferase: Amir_1544.
  (2E)-3-[(3aS,4S,5R,7aS)-5-Hydroxy-7a-methyl-1-oxooctahydro-1H-inden-4-yl]prop-2-enoyl-CoA <=> 3-[(3aS,4S,5R,7aS)-5-Hydroxy-7a-methyl-1-oxooctahydro-1H-inden-4-yl]-3-hydroxypropanoyl-CoA. (2E)-3-[(3aS,4S,5R,7aS)-5-Hydroxy-7a-methyl-1-oxooctahydro-1H-inden-4-yl]prop-2-enoyl-CoA + H2O <=> 3-[(3aS,4S,5R,7aS)-5-Hydroxy-7a-methyl-1-oxooctahydro-1H-inden-4-yl]-3-hydroxypropanoyl-CoA (R13477, EC 4.2.1.-). Catalysed by enoyl-CoA hydratase: Amir_1606.
  3-[(3aS,4S,5R,7aS)-5-Hydroxy-7a-methyl-1-oxooctahydro-1H-inden-4-yl]-3-oxopropanoyl-CoA <=> (3aS,4S,5R,7aS)-5-Hydroxy-7a-methyl-1-oxooctahydro-1H-indene-4-carboxyl-CoA + Acetyl-CoA. 3-[(3aS,4S,5R,7aS)-5-Hydroxy-7a-methyl-1-oxooctahydro-1H-inden-4-yl]-3-oxopropanoyl-CoA + CoA <=> (3aS,4S,5R,7aS)-5-Hydroxy-7a-methyl-1-oxooctahydro-1H-indene-4-carboxyl-CoA + Acetyl-CoA (R13479, EC 2.3.1.16). Catalysed by acetyl-CoA acyltransferase: Amir_1544.
  9-Carboxy-6-methyl-3,7-dioxononanoyl-CoA <=> 7-Carboxy-4-methyl-5-oxoheptanoyl-CoA. 9-Carboxy-6-methyl-3,7-dioxononanoyl-CoA + CoA <=> 7-Carboxy-4-methyl-5-oxoheptanoyl-CoA + Acetyl-CoA (R13483, EC 2.3.1.16). Catalysed by acetyl-CoA acyltransferase: Amir_1544.

Other genes on the map:
  Amir_5665: alpha-methylacyl-CoA racemase [K01796; EC 5.1.99.4]
  Amir_2387: L-fucose mutarotase [K02431; EC 5.1.3.29]
  Amir_4116: feruloyl-CoA hydratase/lyase [K18383; EC 4.1.2.61]
  Amir_6870: glucose 1-dehydrogenase [K22969; EC 1.1.1.47]

Modules complete in this genome:
  Pentose phosphate pathway (Pentose phosphate cycle) (M00004)
  Pentose phosphate pathway, oxidative phase, glucose-6P => ribulose-5P (M00006)
  Pentose phosphate pathway, non-oxidative phase, fructose-6P => ribose-5P (M00007)
  Entner-Doudoroff pathway, glucose-6P => glyceraldehyde-3P + pyruvate (M00008)
  Dissimilatory nitrate reduction, nitrate => ammonia (M00530)

Related pathways:
  Glycolysis / Gluconeogenesis; Citrate cycle (TCA cycle); Pentose phosphate pathway; Fructose and mannose metabolism; Ascorbate and aldarate metabolism; Purine metabolism; Glycine, serine and threonine metabolism; Lysine biosynthesis; Lysine degradation; Tyrosine metabolism; Phenylalanine metabolism; Chlorocyclohexane and chlorobenzene degradation; Benzoate degradation; Fluorobenzoate degradation; Inositol phosphate metabolism; Pyruvate metabolism; Xylene degradation; Toluene degradation; Chloroalkane and chloroalkene degradation; Naphthalene degradation; Aminobenzoate degradation; Glyoxylate and dicarboxylate metabolism; Nitrotoluene degradation; Styrene degradation; Methane metabolism; Vitamin B6 metabolism; Nicotinate and nicotinamide metabolism; Pinene, camphor and geraniol degradation; Nitrogen metabolism; Sulfur metabolism; Caprolactam degradation; Steroid degradation
